leucine synthesis, valine synthesis in Arabidopsis thaliana
Subsystem of Arnold2014_fum2_Cold_Loopless_100140 (HAHerrmann/FluxSamplingCol0Fum2), a genome-scale metabolic model of Arabidopsis thaliana. It holds 4 reactions and 4 genes.

reaction | equation | compartment | EC | gene rule | PMID
ALS3_h: AL synthase | 2-(alpha-Hydroxyethyl)thiamine diphosphate + Pyruvate => 2-Acetolactate + ThPP, Thiamine pyrophosphate | chloroplast | 2.2.1.6 | 2*(CSR1) | - Closed in the default model.
KARI3_h: Ketol-acid reductoisomerase | 2-Acetolactate => 3-Hydroxy-3-methyl-2-oxobutanoic acid | chloroplast | 1.1.1.86 | AT3G58610 | - Closed in the default model.
KARI4_h: Ketol-acid reductoisomerase | H+, proton + NADPH + 3-Hydroxy-3-methyl-2-oxobutanoic acid => 2,3-Dihydroxy-3-methylbutanoate + NADP+ | chloroplast | 1.1.1.86 | AT3G58610 | - Closed in the default model.
DHADA2_h: DH-acid dehydratase | 2,3-Dihydroxy-3-methylbutanoate => 3-Methyl-2-oxobutanoate + H2O, water | chloroplast | 4.2.1.9 | AT3G23940 | - Closed in the default model.

Genes: 2*, CSR1, AT3G58610, AT3G23940